One subsystem of Path2Models BMID000000141123, a genome-scale metabolic model of Geobacillus sp. (strain C56-T3): 1 reaction and 1 gene.
The model assigns no subsystems; reactions are grouped by the KEGG pathway of their KEGG reaction, so a group may be only a fragment of its pathway. Arrows are two-way because the pipeline did not curate directions.

- sedoheptulose 7-phosphate(2-) + 1-deoxy-1-imino-D-erythrose 4-phosphate <-> 3-amino-3-deoxy-D-fructose 6-phosphate + D-ribose 5-phosphate in the intracellular. sedoheptulose-7-phosphate:D-glyceraldehyde-3-phosphate glycolaldehydetransferase (EC 2.2.1.-, 2.2.1.1), encoded by GC56T3_2219.

Subsystem: Biosynthesis of ansamycins